Vitamin B2 metabolism in Lactobacillus helveticus DSM 20075
Subsystem of AGORA2 Lactobacillus helveticus DSM 20075, a genome-scale metabolic model of Lactobacillus helveticus DSM 20075, version 2.01. It holds 6 reactions and 8 genes.
Reactions are grouped by the subsystem they have in other AGORA2 strains.

- 4 Fe2+ + 4 H+ + O2 → 4 Fe3+ + 2 H2O in the cytoplasm. Ferroxidase (EC 1.16.3.1), encoded by 585520.4.peg.972.
- ATP + GTP → AMP + Guanosine 3-diphosphate 5-triphosphate + H+ in the cytoplasm. GTP diphosphokinase (EC 2.7.6.5), encoded by 585520.4.peg.882.
- H2O + NMN → phosphate + N-Ribosylnicotinamide in the cytoplasm. 5-Nucleotidase (dTMP) (EC 3.1.3.35, 3.1.3.5, 3.1.3.89), encoded by (585520.4.peg.1055 and 585520.4.peg.1056) or (585520.4.peg.1731 and 585520.4.peg.1732).
- ATP + Riboflavin → ADP + FMN + H+ in the cytoplasm. Riboflavin Kinase (EC 2.7.1.26), encoded by 585520.4.1574_17_19.peg.
- ATP + FMN + H+ → FAD + Diphosphate in the cytoplasm. FMN Adenylyltransferase (EC 2.7.7.2), encoded by 585520.4.1574_17_19.peg.
- FMN + H+ + NADPH → Reduced FMN + NADP+ in the cytoplasm. FMN reductase (EC 1.5.1.29), encoded by 585520.4.peg.998.